Glycerophospholipid metabolism in an organism or community that the file does not name
Subsystem of SRR9220022.asm1 (Gibbons-Lab/2021_microbiome_course_data), a genome-scale metabolic model of an organism or community that the file does not name. It holds 111 reactions and 28 genes.
The model file names no subsystems; reactions are grouped by the subsystem or pathway that their identifiers have in BiGG, VMH, KEGG or MetaCyc, so a group may be only a fragment of its pathway.

- 2-Acyl-sn-glycero-3-phosphoethanolamine (n-C12:0) + ATP + Dodecanoate (n-C12:0) => AMP + Phosphatidylethanolamine (didodecanoyl, n-C12:0) + Diphosphate in the cytosol. 2-acyl-glycerophospho-ethanolamine acyltransferase (n-C12:0), encoded by k141_1399_37 or k141_514_83.
- 2-Acyl-sn-glycero-3-phosphoethanolamine (n-C14:0) + ATP + Tetradecanoate (n-C14:0) => AMP + Phosphatidylethanolamine (ditetradecanoyl, n-C14:0) + Diphosphate in the cytosol. 2-acyl-glycerophospho-ethanolamine acyltransferase (n-C14:0), encoded by k141_1399_37 or k141_514_83.
- 2-Acyl-sn-glycero-3-phosphoethanolamine (n-C16:0) + ATP + Hexadecanoate (n-C16:0) => AMP + Phosphatidylethanolamine (dihexadecanoyl, n-C16:0) + Diphosphate in the cytosol. 2-acyl-glycerophospho-ethanolamine acyltransferase (n-C16:0) (EC 2.3.1.40), encoded by k141_1399_37 or k141_514_83.
- 2-Acyl-sn-glycero-3-phosphoethanolamine (n-C18:0) + ATP + Octadecanoate (n-C18:0) => AMP + Phosphatidylethanolamine (dioctadecanoyl, n-C18:0) + Diphosphate in the cytosol. 2-acyl-glycerophospho-ethanolamine acyltransferase (n-C18:0) (EC 2.3.1.40), encoded by k141_1399_37 or k141_514_83.
- 2-Acyl-sn-glycero-3-phosphoethanolamine (n-C18:1) + ATP + Octadecenoate (n-C18:1) => AMP + Phosphatidylethanolamine (dioctadec-11-enoyl, n-C18:1) + Diphosphate in the cytosol. 2-acyl-glycerophospho-ethanolamine acyltransferase (n-C18:1), encoded by k141_1399_37 or k141_514_83.
- 2-Acyl-sn-glycero-3-phosphoglycerol (n-C12:0) + ATP + Dodecanoate (n-C12:0) => AMP + Phosphatidylglycerol (didodecanoyl, n-C12:0) + Diphosphate in the cytosol. 2-acyl-glycerophospho-glycerol acyltransferase (n-C12:0), encoded by k141_1399_37 or k141_514_83.
- 2-Acyl-sn-glycero-3-phosphoglycerol (n-C14:0) + ATP + Tetradecanoate (n-C14:0) => AMP + Phosphatidylglycerol (ditetradecanoyl, n-C14:0) + Diphosphate in the cytosol. 2-acyl-glycerophospho-glycerol acyltransferase (n-C14:0), encoded by k141_1399_37 or k141_514_83.
- 2-Acyl-sn-glycero-3-phosphoglycerol (n-C18:0) + ATP + Octadecanoate (n-C18:0) => AMP + Phosphatidylglycerol (dioctadecanoyl, n-C18:0) + Diphosphate in the cytosol. 2-acyl-glycerophospho-glycerol acyltransferase (n-C18:0), encoded by k141_1399_37 or k141_514_83.
- 2-Acyl-sn-glycero-3-phosphoglycerol (n-C18:1) + ATP + Octadecenoate (n-C18:1) => AMP + Phosphatidylglycerol (dioctadec-11-enoyl, n-C18:1) + Diphosphate in the cytosol. 2-acyl-glycerophospho-glycerol acyltransferase (n-C18:1), encoded by k141_1399_37 or k141_514_83.
- Dodecanoyl-ACP (n-C12:0ACP) + H+ + Phosphate => Acyl carrier protein + Dodecanoly-phosphate (n-C12:0) in the cytosol. Acyl-(acyl carrier protein):phosphate acyltransferase (C12:0), encoded by k141_847_46 or (k141_835_21 and k141_847_46).
- Dodecanoly-phosphate (n-C12:0) + Glycerol 3-phosphate => 1-dodecanoyl-sn-glycerol 3-phosphate + H+ + Phosphate in the cytosol. Acyl-phosphate:glycerol-3-phosphate acyltransferase (C12:0), encoded by k141_558_75 or k141_558_82.
- 1-dodecanoyl-sn-glycerol 3-phosphate + Dodecanoyl-ACP (n-C12:0ACP) => Acyl carrier protein + 1,2-didodecanoyl-sn-glycerol 3-phosphate in the cytosol. 1-tetradecanoyl-sn-glycerol 3-phosphate O-acyltransferase (n-C12:0) (EC 2.3.1.51), encoded by k141_361_19.
- CTP + H+ + 1,2-didodecanoyl-sn-glycerol 3-phosphate => CDP-1,2-didodecanoylglycerol + Diphosphate in the cytosol. CDP-diacylglycerol synthetase (n-C12:0) (EC 2.7.7.41), encoded by k141_1502_55 or k141_445_66.
- CDP-1,2-didodecanoylglycerol + Glycerol 3-phosphate => CMP + H+ + Phosphatidylglycerophosphate (didodecanoyl, n-C12:0) in the cytosol. Phosphatidylglycerol synthase (n-C12:0) (EC 2.7.8.5), encoded by k141_277_96 or k141_597_184.
- CDP-1,2-didodecanoylglycerol + L-Serine => CMP + H+ + Phosphatidylserine (didodecanoyl, n-C12:0) in the cytosol. Phosphatidylserine syntase (n-C12:0) (EC 2.7.8.8), encoded by k141_916_93.
- H+ + Phosphatidylserine (didodecanoyl, n-C12:0) => CO2 + Phosphatidylethanolamine (didodecanoyl, n-C12:0) in the cytosol. Phosphatidylserine decarboxylase (n-C12:0) (EC 4.1.1.65), encoded by k141_916_92.
- H+ + Phosphate + Cis-tetradec-7-enoyl-[acyl-carrier protein] (n-C14:1) => Acyl carrier protein + Tetradecanoyl-phosphate (n-C14:1) in the cytosol. Acyl-(acyl carrier protein):phosphate acyltransferase (C14:1), encoded by k141_847_46 or (k141_835_21 and k141_847_46).
- Glycerol 3-phosphate + Tetradecanoyl-phosphate (n-C14:1) => 1-tetradec-7-enoyl-sn-glycerol 3-phosphate + H+ + Phosphate in the cytosol. Acyl-phosphate:glycerol-3-phosphate acyltransferase (C14:1), encoded by k141_558_75 or k141_558_82.
- 1-tetradec-7-enoyl-sn-glycerol 3-phosphate + Cis-tetradec-7-enoyl-[acyl-carrier protein] (n-C14:1) => Acyl carrier protein + 1,2-ditetradec-7-enoyl-sn-glycerol 3-phosphate in the cytosol. 1-tetradec-7-enoyl-sn-glycerol 3-phosphate O-acyltransferase (n-C14:1) (EC 2.3.1.51), encoded by k141_361_19.
- CTP + H+ + 1,2-ditetradec-7-enoyl-sn-glycerol 3-phosphate => CDP-1,2-ditetradec-7-enoylglycerol + Diphosphate in the cytosol. CDP-diacylglycerol synthetase (n-C14:1) (EC 2.7.7.41), encoded by k141_1502_55 or k141_445_66.
- CDP-1,2-ditetradec-7-enoylglycerol + Glycerol 3-phosphate => CMP + H+ + Phosphatidylglycerophosphate (ditetradec-7-enoyl, n-C14:1) in the cytosol. Phosphatidylglycerol synthase (n-C14:1), encoded by k141_277_96 or k141_597_184.
- CDP-1,2-ditetradec-7-enoylglycerol + L-Serine => CMP + H+ + Phosphatidylserine (ditetradec-7-enoyl, n-C14:1) in the cytosol. Phosphatidylserine syntase (n-C14:1), encoded by k141_916_93.
- H+ + Phosphatidylserine (ditetradec-7-enoyl, n-C14:1) => CO2 + Phosphatidylethanolamine (ditetradec-7-enoyl, n-C14:1) in the cytosol. Phosphatidylserine decarboxylase (n-C14:1), encoded by k141_916_92.
- H+ + Cis-hexadec-9-enoyl-[acyl-carrier protein] (n-C16:1) + Phosphate => Acyl carrier protein + Hexadecanoyl-phosphate (n-C16:1) in the cytosol. Acyl-(acyl carrier protein):phosphate acyltransferase (C16:1), encoded by k141_847_46 or (k141_835_21 and k141_847_46).
- Glycerol 3-phosphate + Hexadecanoyl-phosphate (n-C16:1) => 1-hexadec-9-enoyl-sn-glycerol 3-phosphate + H+ + Phosphate in the cytosol. Acyl-phosphate:glycerol-3-phosphate acyltransferase (C16:1), encoded by k141_558_75 or k141_558_82.
- 1-hexadec-9-enoyl-sn-glycerol 3-phosphate + Cis-hexadec-9-enoyl-[acyl-carrier protein] (n-C16:1) => Acyl carrier protein + 1,2-dihexadec-9-enoyl-sn-glycerol 3-phosphate in the cytosol. 1-hexadec-7-enoyl-sn-glycerol 3-phosphate O-acyltransferase (n-C16:1) (EC 2.3.1.51), encoded by k141_361_19.
- CTP + H+ + 1,2-dihexadec-9-enoyl-sn-glycerol 3-phosphate => CDP-1,2-dihexadec-9-enoylglycerol + Diphosphate in the cytosol. CDP-diacylglycerol synthetase (n-C16:1) (EC 2.7.7.41), encoded by k141_1502_55 or k141_445_66.
- CDP-1,2-dihexadec-9-enoylglycerol + Glycerol 3-phosphate => CMP + H+ + Phosphatidylglycerophosphate (dihexadec-9-enoyl, n-C16:1) in the cytosol. Phosphatidylglycerol synthase (n-C16:1) (EC 2.7.8.5), encoded by k141_277_96 or k141_597_184.
- CDP-1,2-dihexadec-9-enoylglycerol + L-Serine => CMP + H+ + Phosphatidylserine (dihexadec-9-enoyl, n-C16:1) in the cytosol. Phosphatidylserine syntase (n-C16:1) (EC 2.7.8.8), encoded by k141_916_93.
- H+ + Phosphatidylserine (dihexadec-9-enoyl, n-C16:1) => CO2 + Phosphatidylethanolamine (dihexadec-9enoyl, n-C16:1) in the cytosol. Phosphatidylserine decarboxylase (n-C16:1) (EC 4.1.1.65), encoded by k141_916_92.
- 1,2-Diacyl-sn-glycerol (didodecanoyl, n-C12:0) + ATP => ADP + H+ + 1,2-didodecanoyl-sn-glycerol 3-phosphate in the cytosol. Diacylglycerol kinase (n-C12:0), encoded by k141_514_62 or k141_533_53 or k141_987_61.
- 1,2-Diacyl-sn-glycerol (ditetradecanoyl, n-C14:0) + ATP => ADP + H+ + 1,2-ditetradecanoyl-sn-glycerol 3-phosphate in the cytosol. Diacylglycerol kinase (n-C14:0), encoded by k141_514_62 or k141_533_53 or k141_987_61.
- CTP + H+ + 1,2-ditetradecanoyl-sn-glycerol 3-phosphate => CDP-1,2-ditetradecanoylglycerol + Diphosphate in the cytosol. CDP-diacylglycerol synthetase (n-C14:0) (EC 2.7.7.41), encoded by k141_1502_55 or k141_445_66.
- CDP-1,2-ditetradecanoylglycerol + Glycerol 3-phosphate => CMP + H+ + Phosphatidylglycerophosphate (ditetradecanoyl, n-C14:0) in the cytosol. Phosphatidylglycerol synthase (n-C14:0), encoded by k141_277_96 or k141_597_184.
- 1,2-Diacyl-sn-glycerol (ditetradec-7-enoyl, n-C14:1) + ATP => ADP + H+ + 1,2-ditetradec-7-enoyl-sn-glycerol 3-phosphate in the cytosol. Diacylglycerol kinase (n-C14:1), encoded by k141_514_62 or k141_533_53.
- 1,2-Diacyl-sn-glycerol (dihexadecanoyl, n-C16:0) + ATP => ADP + H+ + 1,2-dihexadecanoyl-sn-glycerol 3-phosphate in the cytosol. Diacylglycerol kinase (n-C16:0) (EC 2.7.1.107), encoded by k141_514_62 or k141_533_53 or k141_987_61.
- CTP + H+ + 1,2-dihexadecanoyl-sn-glycerol 3-phosphate => CDP-1,2-dihexadecanoylglycerol + Diphosphate in the cytosol. CDP-diacylglycerol synthetase (n-C16:0) (EC 2.7.7.41), encoded by k141_1502_55 or k141_445_66.
- CDP-1,2-dihexadecanoylglycerol + Glycerol 3-phosphate => CMP + H+ + Phosphatidylglycerophosphate (dihexadecanoyl, n-C16:0) in the cytosol. Phosphatidylglycerol synthase (n-C16:0) (EC 2.7.8.5), encoded by k141_277_96 or k141_597_184.
- H2O + Phosphatidylglycerophosphate (dihexadecanoyl, n-C16:0) => Phosphatidylglycerol (dihexadecanoyl, n-C16:0) + Phosphate in the cytosol. Phosphatidylglycerol phosphate phosphatase (n-C16:0) (EC 3.1.3.27), encoded by k141_4_50 or k141_608_59.
- 2 Phosphatidylglycerol (dihexadecanoyl, n-C16:0) <=> Cardiolipin (tetrahexadecanoyl, n-C16:0) + Glycerol in the cytosol. Cardiolipin synthase (n-C16:0), encoded by k141_494_37.
- 1,2-Diacyl-sn-glycerol (dihexadec-9-enoyl, n-C16:1) + ATP => ADP + H+ + 1,2-dihexadec-9-enoyl-sn-glycerol 3-phosphate in the cytosol. Diacylglycerol kinase (n-C16:1), encoded by k141_514_62 or k141_533_53 or k141_987_61.
- 1,2-Diacyl-sn-glycerol (dioctadecanoyl, n-C18:0) + ATP => ADP + H+ + 1,2-dioctadecanoyl-sn-glycerol 3-phosphate in the cytosol. Diacylglycerol kinase (n-C18:0), encoded by k141_514_62 or k141_533_53 or k141_987_61.
- CTP + H+ + 1,2-dioctadecanoyl-sn-glycerol 3-phosphate => CDP-1,2-dioctadecanoylglycerol + Diphosphate in the cytosol. CDP-diacylglycerol synthetase (n-C18:0) (EC 2.7.7.41), encoded by k141_1502_55 or k141_445_66.
- CDP-1,2-dioctadecanoylglycerol + Glycerol 3-phosphate => CMP + H+ + Phosphatidylglycerophosphate (dioctadecanoyl, n-C18:0) in the cytosol. Phosphatidylglycerol synthase (n-C18:0) (EC 2.7.8.5), encoded by k141_277_96 or k141_597_184.
- 1,2-Diacyl-sn-glycerol (dioctadec-11-enoyl, n-C18:1) + ATP => ADP + H+ + 1,2-dioctadec-11-enoyl-sn-glycerol 3-phosphate in the cytosol. Diacylglycerol kinase (n-C18:1), encoded by k141_514_62 or k141_533_53 or k141_987_61.
- CTP + H+ + 1,2-dioctadec-11-enoyl-sn-glycerol 3-phosphate => CDP-1,2-dioctadec-11-enoylglycerol + Diphosphate in the cytosol. CDP-diacylglycerol synthetase (n-C18:1) (EC 2.7.7.41), encoded by k141_1502_55 or k141_445_66.
- CDP-1,2-dioctadec-11-enoylglycerol + Glycerol 3-phosphate => CMP + H+ + Phosphatidylglycerophosphate (dioctadec-11-enoyl, n-C18:1) in the cytosol. Phosphatidylglycerol synthase (n-C18:1) (EC 2.7.8.5), encoded by k141_277_96 or k141_597_184.
- Sn-Glycero-3-phosphocholine + H2O => Choline + Glycerol 3-phosphate + H+ in the cytosol. Glycerophosphodiester phosphodiesterase (Glycerophosphocholine) (EC 3.1.4.2, 3.1.4.46), encoded by k141_1440_7 or k141_1502_9.
- Dodecanoyl-ACP (n-C12:0ACP) + Glycerol 3-phosphate => 1-dodecanoyl-sn-glycerol 3-phosphate + Acyl carrier protein in the cytosol. Glycerol-3-phosphate acyltransferase (C12:0) (EC 2.3.1.15), encoded by k141_835_21 or k141_847_46.
- Glycerol 3-phosphate + Cis-tetradec-7-enoyl-[acyl-carrier protein] (n-C14:1) => 1-tetradec-7-enoyl-sn-glycerol 3-phosphate + Acyl carrier protein in the cytosol. Glycerol-3-phosphate acyltransferase (C14:1) (EC 2.3.1.15), encoded by k141_835_21.
- Glycerol 3-phosphate + Cis-hexadec-9-enoyl-[acyl-carrier protein] (n-C16:1) => 1-hexadec-9-enoyl-sn-glycerol 3-phosphate + Acyl carrier protein in the cytosol. Glycerol-3-phosphate acyltransferase (C16:1) (EC 2.3.1.15), encoded by k141_558_75 or k141_835_21 or k141_847_46.
- Dihydroxyacetone phosphate + H+ + Nicotinamide adenine dinucleotide - reduced <=> Glycerol 3-phosphate + Nicotinamide adenine dinucleotide in the cytosol. Glycerol 3 phosphate dehydrogenase  NAD (EC 1.1.1.8, 1.1.1.94), encoded by k141_1449_32 or k141_494_51.
- Glycerol 3-phosphate + Menaquinone 7 => Dihydroxyacetone phosphate + Menaquinol 7 in the cytosol. Glycerol 3 phosphate dehydrogenase  menaquinone 7, encoded by k141_597_181.
- Glycerophosphoserine + H2O => Glycerol 3-phosphate + H+ + L-Serine in the cytosol. Glycerophosphodiester phosphodiesterase (Glycerophosphoserine) (EC 3.1.4.46), encoded by k141_1440_7 or k141_1502_9.
- Glycerophosphoglycerol + H2O => Glycerol 3-phosphate + Glycerol + H+ in the cytosol. Glycerophosphodiester phosphodiesterase (Glycerophosphoglycerol) (EC 3.1.4.46), encoded by k141_1440_7 or k141_1502_9.
- Sn-Glycero-3-phospho-1-inositol + H2O => Glycerol 3-phosphate + H+ + Myo-Inositol in the cytosol. Glycerophosphodiester phosphodiesterase (Glycerophosphoinositol) (EC 3.1.4.44), encoded by k141_1440_7 or k141_1502_9.
- 2-tetradec-7-enoyl-sn-glycerol 3-phosphate + H2O => Glycerol 3-phosphate + 2 H+ + Tetradecenoate (n-C14:1) in the cytosol. Lysophospholipase L2 (2-acylglycerophosphotidate, n-C14:1) (EC 3.1.1.5), no gene assigned.
- 2-Acyl-sn-glycero-3-phosphoethanolamine (n-C14:1) + ATP + Tetradecenoate (n-C14:1) => AMP + Phosphatidylethanolamine (ditetradec-7-enoyl, n-C14:1) + Diphosphate in the cytosol. 2-acyl-glycerophospho-ethanolamine acyltransferase (n-C14:1), encoded by k141_1399_37 or k141_514_83.
- 2-Acyl-sn-glycero-3-phosphoglycerol (n-C14:1) + ATP + Tetradecenoate (n-C14:1) => AMP + Phosphatidylglycerol (ditetradec-7-enoyl, n-C14:1) + Diphosphate in the cytosol. 2-acyl-glycerophospho-glycerol acyltransferase (n-C14:1), encoded by k141_1399_37 or k141_514_83.
- 2-hexadec-9-enoyl-sn-glycerol 3-phosphate + H2O => Glycerol 3-phosphate + 2 H+ + Hexadecenoate (n-C16:1) in the cytosol. Lysophospholipase L2 (2-acylglycerophosphotidate, n-C16:1), no gene assigned.
- 2-Acyl-sn-glycero-3-phosphoethanolamine (n-C16:1) + ATP + Hexadecenoate (n-C16:1) => AMP + Phosphatidylethanolamine (dihexadec-9enoyl, n-C16:1) + Diphosphate in the cytosol. 2-acyl-glycerophospho-ethanolamine acyltransferase (n-C16:1), encoded by k141_1399_37 or k141_514_83.
- 2-Acyl-sn-glycero-3-phosphoglycerol (n-C16:1) + ATP + Hexadecenoate (n-C16:1) => AMP + Phosphatidylglycerol (dihexadec-9-enoyl, n-C16:1) + Diphosphate in the cytosol. 2-acyl-glycerophospho-glycerol acyltransferase (n-C16:1), encoded by k141_1399_37 or k141_514_83.
- 2-Acyl-sn-glycero-3-phosphoethanolamine (n-C14:1) + H2O => Sn-Glycero-3-phosphoethanolamine + H+ + Tetradecenoate (n-C14:1) in the cytosol. Lysophospholipase L2 (2-acylglycerophosphoethanolamine, n-C14:1), no gene assigned.
- Sn-Glycero-3-phosphoethanolamine + H2O => Ethanolamine + Glycerol 3-phosphate + H+ in the cytosol. Glycerophosphodiester phosphodiesterase (Glycerophosphoethanolamine) (EC 3.1.4.2, 3.1.4.46), encoded by k141_1440_7 or k141_1502_9.
- 2-Acyl-sn-glycero-3-phosphoethanolamine (n-C16:1) + H2O => Sn-Glycero-3-phosphoethanolamine + H+ + Hexadecenoate (n-C16:1) in the cytosol. Lysophospholipase L2 (2-acylglycerophosphoethanolamine, n-C16:1), no gene assigned.
- H2O + Phosphatidylglycerophosphate (didodecanoyl, n-C12:0) => Phosphatidylglycerol (didodecanoyl, n-C12:0) + Phosphate in the periplasm. Phosphatidylglycerol phosphate phosphatase (periplasm, n-C14:0) (EC 3.1.3.27), no gene assigned.
- 2 Phosphatidylglycerol (didodecanoyl, n-C12:0) <=> Cardiolipin (tetradodecanoyl, n-C12:0) + Glycerol in the periplasm. Cardiolipin synthase (periplasmic, n-C12:0), encoded by k141_1282_126 or k141_494_37 or k141_558_155 or k141_558_2 or k141_916_38.
- Cardiolipin (tetradodecanoyl, n-C12:0) + H2O => H+ + 1,2-didodecanoyl-sn-glycerol 3-phosphate + Phosphatidylglycerol (didodecanoyl, n-C12:0) in the periplasm. Cardiolipin hydrolase (periplasm, n-C12:0), no gene assigned.
- H2O + 1,2-didodecanoyl-sn-glycerol 3-phosphate => 1,2-Diacyl-sn-glycerol (didodecanoyl, n-C12:0) + Phosphate in the periplasm. Phosphatidate phosphatase (periplasmic, n-C12:0), no gene assigned.
- H2O + 1,2-didodecanoyl-sn-glycerol 3-phosphate => 1-dodecanoyl-sn-glycerol 3-phosphate + Dodecanoate (n-C12:0) + H+ in the periplasm. Phospholipase A2 (phosphatidate, n-C12:0) (periplasm) (EC 3.1.1.4), no gene assigned.
- 1-dodecanoyl-sn-glycerol 3-phosphate + H2O => Dodecanoate (n-C12:0) + Glycerol 3-phosphate + H+ in the periplasm. Lysophospholipase L1 (2-acylglycerophosphotidate, n-C12:0) (periplasm) (EC 3.1.1.5), no gene assigned.
- H2O + Phosphatidylglycerol (didodecanoyl, n-C12:0) => 2-Acyl-sn-glycero-3-phosphoglycerol (n-C12:0) + Dodecanoate (n-C12:0) + H+ in the periplasm. Phospholipase A1 (phosphatidylglycerol, n-C12:0) (periplasm), no gene assigned.
- 2 Phosphatidylglycerol (ditetradecanoyl, n-C14:0) <=> Cardiolipin (tetratetradecanoyl, n-C14:0) + Glycerol in the periplasm. Cardiolipin synthase (periplasmic, n-C14:0), encoded by k141_1282_126 or k141_494_37 or k141_558_155 or k141_558_2 or k141_916_38.
- Cardiolipin (tetratetradecanoyl, n-C14:0) + H2O => H+ + 1,2-ditetradecanoyl-sn-glycerol 3-phosphate + Phosphatidylglycerol (ditetradecanoyl, n-C14:0) in the periplasm. Cardiolipin hydrolase (periplasm, n-C14:0), no gene assigned.
- H2O + 1,2-ditetradecanoyl-sn-glycerol 3-phosphate => 1,2-Diacyl-sn-glycerol (ditetradecanoyl, n-C14:0) + Phosphate in the periplasm. Phosphatidate phosphatase (periplasmic, n-C14:0), no gene assigned.
- H2O + Phosphatidylglycerol (ditetradecanoyl, n-C14:0) => 2-Acyl-sn-glycero-3-phosphoglycerol (n-C14:0) + H+ + Tetradecanoate (n-C14:0) in the periplasm. Phospholipase A1 (phosphatidylglycerol, n-C14:0) (periplasm), no gene assigned.
- 2 Phosphatidylglycerol (ditetradec-7-enoyl, n-C14:1) <=> Cardiolipin (tetratetradec-7-enoyl, n-C14:1) + Glycerol in the periplasm. Cardiolipin synthase (periplasmic, n-C14:1), encoded by k141_1282_126 or k141_494_37 or k141_558_155 or k141_558_2 or k141_916_38.
- Cardiolipin (tetratetradec-7-enoyl, n-C14:1) + H2O => H+ + 1,2-ditetradec-7-enoyl-sn-glycerol 3-phosphate + Phosphatidylglycerol (ditetradec-7-enoyl, n-C14:1) in the periplasm. Cardiolipin hydrolase (periplasm, n-C14:1), no gene assigned.
- H2O + 1,2-ditetradec-7-enoyl-sn-glycerol 3-phosphate => 1,2-Diacyl-sn-glycerol (ditetradec-7-enoyl, n-C14:1) + Phosphate in the periplasm. Phosphatidate phosphatase (periplasmic, n-C14:1), no gene assigned.
- H2O + 1,2-ditetradec-7-enoyl-sn-glycerol 3-phosphate => 2-tetradec-7-enoyl-sn-glycerol 3-phosphate + Tetradecenoate (n-C14:1) in the periplasm. Phospholipase A1 (phosphatidate, n-C14:1) (periplasm) (EC 3.1.1.32), no gene assigned.
- H2O + Phosphatidylglycerol (ditetradec-7-enoyl, n-C14:1) => 2-Acyl-sn-glycero-3-phosphoglycerol (n-C14:1) + H+ + Tetradecenoate (n-C14:1) in the periplasm. Phospholipase A1 (phosphatidylglycerol, n-C14:1) (periplasm), no gene assigned.
- 2 Phosphatidylglycerol (dihexadecanoyl, n-C16:0) <=> Cardiolipin (tetrahexadecanoyl, n-C16:0) + Glycerol in the periplasm. Cardiolipin synthase (periplasmic, n-C16:0), encoded by k141_1282_126 or k141_494_37 or k141_558_155 or k141_558_2 or k141_916_38.
- Cardiolipin (tetrahexadecanoyl, n-C16:0) + H2O => H+ + 1,2-dihexadecanoyl-sn-glycerol 3-phosphate + Phosphatidylglycerol (dihexadecanoyl, n-C16:0) in the periplasm. Cardiolipin hydrolase (periplasm, n-C16:0), no gene assigned.
- H2O + 1,2-dihexadecanoyl-sn-glycerol 3-phosphate => 1,2-Diacyl-sn-glycerol (dihexadecanoyl, n-C16:0) + Phosphate in the periplasm. Phosphatidate phosphatase (periplasmic, n-C16:0) (EC 3.1.3.4), no gene assigned.
- 2 Phosphatidylglycerol (dihexadec-9-enoyl, n-C16:1) <=> Cardiolipin (tetrahexadec-9-enoyl, n-C16:1) + Glycerol in the periplasm. Cardiolipin synthase (periplasmic, n-C16:1), encoded by k141_1282_126 or k141_494_37 or k141_558_155 or k141_558_2 or k141_916_38.
- Cardiolipin (tetrahexadec-9-enoyl, n-C16:1) + H2O => H+ + 1,2-dihexadec-9-enoyl-sn-glycerol 3-phosphate + Phosphatidylglycerol (dihexadec-9-enoyl, n-C16:1) in the periplasm. Cardiolipin hydrolase (periplasm, n-C16:1), no gene assigned.
- H2O + 1,2-dihexadec-9-enoyl-sn-glycerol 3-phosphate => 1,2-Diacyl-sn-glycerol (dihexadec-9-enoyl, n-C16:1) + Phosphate in the periplasm. Phosphatidate phosphatase (periplasmic, n-C16:1), no gene assigned.
- H2O + 1,2-dihexadec-9-enoyl-sn-glycerol 3-phosphate => 2-hexadec-9-enoyl-sn-glycerol 3-phosphate + Hexadecenoate (n-C16:1) in the periplasm. Phospholipase A1 (phosphatidate, n-C16:1) (periplasm), no gene assigned.
- H2O + Phosphatidylglycerol (dihexadec-9-enoyl, n-C16:1) => 2-Acyl-sn-glycero-3-phosphoglycerol (n-C16:1) + H+ + Hexadecenoate (n-C16:1) in the periplasm. Phospholipase A1 (phosphatidylglycerol, n-C16:1) (periplasm), no gene assigned.
- 2 Phosphatidylglycerol (dioctadecanoyl, n-C18:0) <=> Cardiolipin (tetraoctadecanoyl, n-C18:0) + Glycerol in the periplasm. Cardiolipin synthase (periplasmic, n-C18:0), encoded by k141_1282_126 or k141_494_37 or k141_558_155 or k141_558_2 or k141_916_38.
- Cardiolipin (tetraoctadecanoyl, n-C18:0) + H2O => H+ + 1,2-dioctadecanoyl-sn-glycerol 3-phosphate + Phosphatidylglycerol (dioctadecanoyl, n-C18:0) in the periplasm. Cardiolipin hydrolase (periplasm, n-C18:0), no gene assigned.
- H2O + 1,2-dioctadecanoyl-sn-glycerol 3-phosphate => 1,2-Diacyl-sn-glycerol (dioctadecanoyl, n-C18:0) + Phosphate in the periplasm. Phosphatidate phosphatase (periplasmic, n-C18:0), no gene assigned.
- H2O + Phosphatidylglycerol (dioctadecanoyl, n-C18:0) => 2-Acyl-sn-glycero-3-phosphoglycerol (n-C18:0) + H+ + Octadecanoate (n-C18:0) in the periplasm. Phospholipase A1 (phosphatidylglycerol, n-C18:0) (periplasm), no gene assigned.
- 2 Phosphatidylglycerol (dioctadec-11-enoyl, n-C18:1) <=> Cardiolipin (tetraoctadec-11-enoyl, n-C18:1) + Glycerol in the periplasm. Cardiolipin synthase (periplasmic, n-C18:1), encoded by k141_1282_126 or k141_494_37 or k141_558_155 or k141_558_2 or k141_916_38.
- Cardiolipin (tetraoctadec-11-enoyl, n-C18:1) + H2O => H+ + 1,2-dioctadec-11-enoyl-sn-glycerol 3-phosphate + Phosphatidylglycerol (dioctadec-11-enoyl, n-C18:1) in the periplasm. Cardiolipin hydrolase (periplasm, n-C18:1), no gene assigned.
- H2O + 1,2-dioctadec-11-enoyl-sn-glycerol 3-phosphate => 1,2-Diacyl-sn-glycerol (dioctadec-11-enoyl, n-C18:1) + Phosphate in the periplasm. Phosphatidate phosphatase (periplasmic, n-C18:1), no gene assigned.
- H2O + Phosphatidylglycerol (dioctadec-11-enoyl, n-C18:1) => 2-Acyl-sn-glycero-3-phosphoglycerol (n-C18:1) + H+ + Octadecenoate (n-C18:1) in the periplasm. Phospholipase A1 (phosphatidylglycerol, n-C18:1) (periplasm), no gene assigned.
- H2O + Phosphatidylglycerophosphate (ditetradecanoyl, n-C14:0) => Phosphatidylglycerol (ditetradecanoyl, n-C14:0) + Phosphate in the periplasm. Phosphatidylglycerol phosphate phosphatase (periplasm, n-C14:0), no gene assigned.
- H2O + Phosphatidylglycerophosphate (ditetradec-7-enoyl, n-C14:1) => Phosphatidylglycerol (ditetradec-7-enoyl, n-C14:1) + Phosphate in the periplasm. Phosphatidylglycerol phosphate phosphatase (periplasm, n-C14:1), no gene assigned.
- H2O + Phosphatidylglycerophosphate (dihexadecanoyl, n-C16:0) => Phosphatidylglycerol (dihexadecanoyl, n-C16:0) + Phosphate in the periplasm. Phosphatidylglycerol phosphate phosphatase (periplasm, n-C16:0) (EC 3.1.3.27), no gene assigned.
- H2O + Phosphatidylglycerophosphate (dihexadec-9-enoyl, n-C16:1) => Phosphatidylglycerol (dihexadec-9-enoyl, n-C16:1) + Phosphate in the periplasm. Phosphatidylglycerol phosphate phosphatase (periplasm, n-C16:1) (EC 3.1.3.27), no gene assigned.
- H2O + Phosphatidylglycerophosphate (dioctadecanoyl, n-C18:0) => Phosphatidylglycerol (dioctadecanoyl, n-C18:0) + Phosphate in the periplasm. Phosphatidylglycerol phosphate phosphatase (periplasm, n-C18:0) (EC 3.1.3.27), no gene assigned.
- H2O + Phosphatidylglycerophosphate (dioctadec-11-enoyl, n-C18:1) => Phosphatidylglycerol (dioctadec-11-enoyl, n-C18:1) + Phosphate in the periplasm. Phosphatidylglycerol phosphate phosphatase (periplasm, n-C18:1) (EC 3.1.3.27), no gene assigned.
- H2O + Phosphatidylethanolamine (didodecanoyl, n-C12:0) => 2-Acyl-sn-glycero-3-phosphoethanolamine (n-C12:0) + Dodecanoate (n-C12:0) + H+ in the periplasm. Phospholipase A1 (phosphatidylethanolamine, n-C12:0) (periplasm), no gene assigned.
- H2O + Phosphatidylethanolamine (ditetradecanoyl, n-C14:0) => 2-Acyl-sn-glycero-3-phosphoethanolamine (n-C14:0) + H+ + Tetradecanoate (n-C14:0) in the periplasm. Phospholipase A1 (phosphatidylethanolamine, n-C14:0) (periplasm), no gene assigned.
- H2O + Phosphatidylethanolamine (ditetradec-7-enoyl, n-C14:1) => 2-Acyl-sn-glycero-3-phosphoethanolamine (n-C14:1) + H+ + Tetradecenoate (n-C14:1) in the periplasm. Phospholipase A1 (phosphatidylethanolamine, n-C14:1) (periplasm), no gene assigned.
- H2O + Phosphatidylethanolamine (dihexadecanoyl, n-C16:0) => 2-Acyl-sn-glycero-3-phosphoethanolamine (n-C16:0) + H+ + Hexadecanoate (n-C16:0) in the periplasm. Phospholipase A1 (phosphatidylethanolamine, n-C16:0) (periplasm) (EC 3.1.1.32), no gene assigned.
- H2O + Phosphatidylethanolamine (dihexadec-9enoyl, n-C16:1) => 2-Acyl-sn-glycero-3-phosphoethanolamine (n-C16:1) + H+ + Hexadecenoate (n-C16:1) in the periplasm. Phospholipase A1 (phosphatidylethanolamine, n-C16:1) (periplasm), no gene assigned.
- H2O + Phosphatidylethanolamine (dioctadec-11-enoyl, n-C18:1) => 2-Acyl-sn-glycero-3-phosphoethanolamine (n-C18:1) + H+ + Octadecenoate (n-C18:1) in the periplasm. Phospholipase A1 (phosphatidylethanolamine, n-C18:1) (periplasm), no gene assigned.
- H2O + Phosphatidylethanolamine (didodecanoyl, n-C12:0) => 1-Acyl-sn-glycero-3-phosphoethanolamine (n-C12:0) + Dodecanoate (n-C12:0) + H+ in the periplasm. Phospholipase A2 (phosphatidylethanolamine, n-C12:0) (periplasm), no gene assigned.
- 1-Acyl-sn-glycero-3-phosphoethanolamine (n-C12:0) + H2O => Dodecanoate (n-C12:0) + Sn-Glycero-3-phosphoethanolamine + H+ in the periplasm. Lysophospholipase L1 (2-acylglycerophosphoethanolamine, n-C12:0) (periplasm), no gene assigned.